One subsystem of Model Exported from COBRA Toolbox (hongzhonglu/yeast_GEM_multi_omics_analysis), a genome-scale metabolic model of Saccharomyces cerevisiae S288C: 28 reactions and 4 genes.

- 1D-myo-inositol 1-phosphate (s_0127) <=> 1D-myo-inositol 1-phosphate (s_0126) in the cytoplasm. 1D-myo-inositol 1-phosphate transport, no gene assigned.
- ADP (s_0394) <=> ADP (s_0395) in the cytoplasm. ADP transport, no gene assigned.
- ATP (s_0434) <=> ATP (s_0435) in the cytoplasm. ATP transport, no gene assigned.
- CO2 (s_0456) <=> CO2 (s_0457) in the cytoplasm. CO2 transport, no gene assigned.
- CoA (s_0529) <=> CoA (s_0530) in the cytoplasm. coenzyme A transport, no gene assigned.
- dolichyl phosphate (s_0645) <=> dolichyl phosphate (s_0646) in the cytoplasm. dolichol phosphate transport, no gene assigned.
- ergosta-5,7,22,24(28)-tetraen-3beta-ol (s_0662) <=> ergosta-5,7,22,24(28)-tetraen-3beta-ol (s_0663) in the cytoplasm. ergosta-5,6,22,24,(28)-tetraen-3beta-ol transport, no gene assigned.
- ergosterol (s_0667) <=> ergosterol (s_0666) in the cytoplasm. ergosterol transport, no gene assigned.
- H+ (s_0794) <=> H+ (s_0795) in the cytoplasm. H+ diffusion, no gene assigned.
- hexacosanoyl-CoA (s_0816) <=> hexacosanoyl-CoA (s_0817) in the cytoplasm. hexacosanoyl-CoA transport, no gene assigned.
- L-serine (s_1039) <=> L-serine (s_1040) in the cytoplasm. L-serine transport, encoded by GAP1 [YKR039W].
- mannan (s_1107) <=> mannan (s_1108) in the cytoplasm. mannan transport, no gene assigned.
- NADP(+) (s_1207) <=> NADP(+) (s_1208) in the cytoplasm. NADP(+) transport, no gene assigned.
- NADPH (s_1212) <=> NADPH (s_1213) in the cytoplasm. NADPH transport, no gene assigned.
- oxygen (s_1275) <=> oxygen (s_1276) in the cytoplasm. O2 transport, no gene assigned.
- palmitoyl-CoA (s_1302) <=> palmitoyl-CoA (s_1303) in the cytoplasm. palmitoyl-CoA transport, no gene assigned.
- squalene (s_1447) <=> squalene (s_1448) in the cytoplasm. squalene transport, no gene assigned.
- (S)-2,3-epoxysqualene (s_0038) <=> (S)-2,3-epoxysqualene (s_0037) in the cytoplasm. squalene-2,3-epoxide transport, no gene assigned.
- tetracosanoyl-CoA (s_1479) <=> tetracosanoyl-CoA (s_1480) in the cytoplasm. tetracosanoyl-CoA transport, no gene assigned.
- H2O (s_0803) <=> H2O (s_0804) in the cytoplasm. water diffusion, encoded by AQY2 [YLL052C] or AQY1 [YPR192W].
- long-chain base backbone (s_3726) => long-chain base backbone (s_3727) in the cytoplasm. long-chain base transport, no gene assigned. pseudo-reaction part of the SLIMEr formalism (PR #112); units in mg/gDWh
- long-chain base phosphate backbone (s_3728) => long-chain base phosphate backbone (s_3729) in the cytoplasm. long-chain base phosphate transport, no gene assigned. pseudo-reaction part of the SLIMEr formalism (PR #112); units in mg/gDWh
- ATP + H2O + Mn(2+) <=> ADP + H+ + phosphate + Mn(2+) in the cytoplasm. Manganese-transporting ATPase 1 (EC 3.6.3.-), encoded by SPF1 [YEL031W]. added after new annotation (PR #142)
- acetate (s_0362) <=> acetate (s_0363) in the cytoplasm. acetate transport, no gene assigned.
- H+ (s_0794) + O-phosphoethanolamine (s_1239) <=> H+ (s_0795) + O-phosphoethanolamine (s_1240) in the cytoplasm. O-phosphoethanolamine transport, no gene assigned.
- UMP (s_1545) <=> UMP (s_3781) in the cytoplasm. UMP transport, no gene assigned.
- glutathione (s_0750) <=> glutathione (s_3831) in the cytoplasm. glutathione transport, no gene assigned.
- UDP-D-glucose (s_1543) <=> UDP-D-glucose (s_4015) in the cytoplasm. UDP-D-glucose transport, no gene assigned.

Subsystem: Transport [c, er]